blankName (QuantitativeBiology/ai-hackathon-humangem): Arginine and proline metabolism
Organism: Homo sapiens
99 reactions and 58 genes.

1. Carbamoyl-phosphate:L-ornithine carbamoyltransferase, EC 2.1.3.3
   citrulline + H+ + Pi ⇌ carbamoyl-phosphate + ornithine  (mitochondria)
   Genes: OTC
   Evidence: PMID 12788037, 893420
   Rhea 19516, 19513; KEGG R01398; MetaNetX MNXR102137

2. L-Ornithine:2-oxo-acid aminotransferase, EC 2.6.1.13
   AKG + ornithine ⇌ glutamate + L-glutamate 5-semialdehyde  (mitochondria)
   Genes: OAT
   Evidence: PMID 11465067, 3816496, 6819292
   Rhea 25160; KEGG R00667; MetaNetX MNXR102220

3. L-glutamate gamma-semialdehyde:NAD+ oxidoreductase, EC 1.5.1.12
   glutamate + 2 H+ + NADH ⇌ H2O + L-glutamate 5-semialdehyde + NAD+  (mitochondria)
   Genes: ALDH4A1
   Evidence: PMID 1286669, 2211729
   Rhea 30238, 30235; KEGG R00245; MetaNetX MNXR103352

4. MAR03820, EC 1.5.1.12
   1-pyrroline-5-carboxylate + H+ + H2O ⇌ L-glutamate 5-semialdehyde  (mitochondria)
   Genes: ALDH4A1
   Evidence: PMID 1286669, 2211729, 8621661
   Rhea 28234; KEGG R03314; MetaNetX MNXR99897

5. ATP:L-glutamate 5-phosphotransferase, EC 2.7.2.11
   ATP + glutamate → ADP + glutamyl-5-phosphate  (mitochondria)
   Genes: ALDH18A1
   Evidence: PMID 10736367, 8761662
   Rhea 14877; KEGG R00239; MetaNetX MNXR100277

6. L-glutamate-5-semialdehyde:NADP+ 5-oxidoreductase (phosphorylating), EC 1.2.1.41
   glutamyl-5-phosphate + H+ + NADPH → L-glutamate 5-semialdehyde + NADP+ + Pi  (mitochondria)
   Genes: ALDH18A1
   Evidence: PMID 10736367, 8761662
   Rhea 19541; KEGG R03313; MetaNetX MNXR99896

7. acetyl-CoA:L-glutamate N-acetyltransferase
   acetyl-CoA + glutamate → CoA + H+ + N-acetyl-L-glutamate  (mitochondria)
   Genes: NAGS
   Rhea 24293, 24292; KEGG R00259; MetaNetX MNXR95259

8. L-Arginine amidinohydrolase, EC 3.5.3.1
   arginine + H2O → ornithine + urea  (cytosol)
   Genes: ARG1
   Evidence: PMID 12055339, 3583682, 743206, 9144563
   Rhea 20570, 20569; KEGG R00551; MetaNetX MNXR95945

9. L-ornithine carboxy-lyase (putrescine-forming), EC 4.1.1.17
   H+ + ornithine → CO2 + putrescine  (cytosol)
   Genes: ODC1
   Evidence: PMID 10623504, 15670771, 6853503, 8608396
   Rhea 22965, 22964; KEGG R00670; MetaNetX MNXR102209

10. S-adenosylmethioninamine:putrescine 3-aminopropyltransferase, EC 2.5.1.16
   putrescine + S-adenosylmethioninamine → 5-methylthioadenosine + H+ + spermidine  (cytosol)
   Genes: SRM
   Evidence: PMID 2730590, 3109311
   Rhea 12722, 12721; KEGG R01920; MetaNetX MNXR95860

11. S-methyl-5'-thioadenosine:phosphate S-methyl-5-thio-alpha-D-ribosyl-transferase, EC 2.4.2.28
   5-methylthioadenosine + Pi → adenine + methylthioribose-1p  (cytosol)
   Genes: MTAP
   Evidence: PMID 1903946, 415762, 5378381, 7732755
   Rhea 11853, 11852; KEGG R01402; MetaNetX MNXR101745

12. S-adenosylmethioninamine:spermidine 3-aminopropyltransferase, EC 2.5.1.16, 2.5.1.22
   S-adenosylmethioninamine + spermidine → 5-methylthioadenosine + H+ + spermine  (cytosol)
   Genes: SMS or SRM
   Evidence: PMID 2730590, 3109311
   Rhea 19973; KEGG R02869; MetaNetX MNXR96042

13. MAR06929, EC 2.3.1.57
   CoA + H+ + N1-acetylspermine ⇌ acetyl-CoA + spermine  (cytosol)
   Genes: SAT1 or SAT2
   Evidence: PMID 10978316
   MetaNetX MNXR97455

14. MAR06938, EC 2.3.1.57
   CoA + H+ + N1-acetylspermidine ⇌ acetyl-CoA + spermidine  (cytosol)
   Genes: SAT1 or SAT2
   Evidence: PMID 10978316
   MetaNetX MNXR104491

15. MAR06940
   CoA + H+ + N8-acetylspermidine ⇌ acetyl-CoA + spermidine  (cytosol)
   MetaNetX MNXR104492

16. MAR06956
   CoA + H+ + N1,N12-diacetylspermine ⇌ acetyl-CoA + N1-acetylspermine  (cytosol)
   MetaNetX MNXR103503

17. MAR06960
   CoA + H+ + N1,N8-diacetylspermidine ⇌ acetyl-CoA + N1-acetylspermidine  (cytosol)
   MetaNetX MNXR103502

18. acetyl-CoA:putrescine N-acetyltransferase, EC 2.3.1.57
   acetyl-CoA + putrescine → CoA + H+ + N-acetylputrescine  (cytosol)
   Genes: SAT1 or SAT2
   Rhea 25182, 25181; KEGG R01154; MetaNetX MNXR103335

19. N-Acetylputrescine:oxygen oxidoreductase(deaminating)(flavin-containing), EC 1.4.3.4
   H2O + N-acetylputrescine + O2 → H+ + H2O2 + N4-acetylaminobutanal + NH3  (cytosol)
   Genes: AOC1 or MAOB or AOC3 or AOC2 or MAOA
   Rhea 70283; KEGG R04025; MetaNetX MNXR95900

20. N4-Acetylaminobutanal:NAD+ oxidoreductase, EC 1.2.1.3
   H2O + N4-acetylaminobutanal + NAD+ → 4-acetamidobutanoate + 2 H+ + NADH  (cytosol)
   Genes: ALDH3A2 or ALDH2 or ALDH1B1 or ALDH9A1 or ALDH7A1
   Rhea 31231; KEGG R05050; MetaNetX MNXR101805

21. N1-acetylspermidine:oxygen oxidoreductase (3-acetamidopropanal-forming), EC 1.5.3.13, 1.5.3.16
   H2O + N1-acetylspermidine + O2 → acetamidopropanal + H2O2 + putrescine  (cytosol)
   Genes: SMOX or PAOX
   Evidence: PMID 11454677, 9359869, 11454677, 9359869, 9359869, 11454677, 11454677, 9359869, 9359869, 11454677, 11454677, 9359869, 11454677, 9359869, 11454677, 9359869, 9359869, 11454677, 11454677, 9359869
   Rhea 25812; KEGG R09074; MetaNetX MNXR103519

22. Putrescine:oxygen oxidoreductase (deaminating), EC 1.4.3.22
   H2O + O2 + putrescine → 4-aminobutanal + H+ + H2O2 + NH3  (cytosol)
   Genes: AOC1 or AOC2
   Rhea 18273; KEGG R01151; MetaNetX MNXR103334

23. N1-acetylspermine:oxygen oxidoreductase (3-acetamidopropanal-forming), EC 1.5.3.13, 1.5.3.16
   H2O + N1-acetylspermine + O2 → acetamidopropanal + H2O2 + spermidine  (cytosol)
   Genes: SMOX or PAOX
   Evidence: PMID 11454677, 9359869, 9359869, 11454677, 11454677, 9359869, 11454677, 9359869, 11454677, 9359869, 11454677, 9359869, 9359869, 11454677, 11454677, 9359869, 9359869, 11454677, 11454677, 9359869
   Rhea 16133; KEGG R03899; MetaNetX MNXR103521

24. MAR06941, EC 1.4.3.6, 1.4.3.21, 1.4.3.22
   H2O + O2 + spermidine → H+ + H2O2 + NH3 + spermidine monoaldehyde 1  (cytosol)
   Genes: AOC1 or AOC3 or AOC2
   Evidence: PMID 10047787, 7040832
   MetaNetX MNXR103473

25. MAR06947, EC 1.4.3.6, 1.4.3.21, 1.4.3.22
   H2O + O2 + spermidine monoaldehyde 1 → H+ + H2O2 + NH3 + spermidine dialdehyde  (cytosol)
   Genes: AOC1 or AOC3 or AOC2
   Evidence: PMID 7040832, 10047787
   MetaNetX MNXR103885

26. MAR06953, EC 1.2.1.-
   H2O + NAD+ + spermidine monoaldehyde 1 → 2 H+ + NADH + putreanine  (cytosol)
   Genes: FAR2 or ALDH8A1 or FAR1
   Evidence: PMID 7040832, 10047787
   MetaNetX MNXR103653

27. MAR06944, EC 1.4.3.6, 1.4.3.21, 1.4.3.22
   H2O + O2 + spermidine → H+ + H2O2 + NH3 + spermidine monoaldehyde 2  (cytosol)
   Genes: AOC1 or AOC3 or AOC2
   Evidence: PMID 7040832, 10047787
   MetaNetX MNXR103468

28. MAR06950, EC 1.4.3.6, 1.4.3.21, 1.4.3.22
   H2O + O2 + spermidine monoaldehyde 2 → H+ + H2O2 + NH3 + spermidine dialdehyde  (cytosol)
   Genes: AOC1 or AOC3 or AOC2
   Evidence: PMID 10047787, 7040832
   MetaNetX MNXR103469

29. MAR06954, EC 1.2.1.-
   H2O + NAD+ + spermidine monoaldehyde 2 → 2 H+ + isoputreanine + NADH  (cytosol)
   Genes: FAR2 or ALDH8A1 or FAR1
   Evidence: PMID 7040832, 10047787
   MetaNetX MNXR103654

30. spermidine:NAD+ oxidoreductase, EC 2.5.1.46
   dehydrospermidine + H+ + NADH ⇌ NAD+ + spermidine  (cytosol)
   Genes: DHPS
   Evidence: PMID 9188485, 9188485, 9188485, 9188485
   Rhea 19908, 19905; KEGG R07477; MetaNetX MNXR103562

31. MAR06967, EC 2.5.1.46
   1,3-diaminopropane + deoxyhypusine ⇌ lysine + spermidine  (cytosol)
   Genes: DHPS
   Evidence: PMID 9188485, 9188485, 9188485, 9188485
   MetaNetX MNXR103564

32. MAR06931, EC 1.4.3.6, 1.4.3.21, 1.4.3.22
   H2O + O2 + spermine → H+ + H2O2 + NH3 + spermine monoaldehyde  (cytosol)
   Genes: AOC1 or AOC3 or AOC2
   Evidence: PMID 7040832, 10047787
   MetaNetX MNXR103467

33. MAR06934, EC 1.4.3.6, 1.4.3.21, 1.4.3.22
   H2O + O2 + spermine monoaldehyde → H+ + H2O2 + NH3 + spermine dialdehyde  (cytosol)
   Genes: AOC1 or AOC3 or AOC2
   Evidence: PMID 10047787, 7040832
   MetaNetX MNXR103472

34. MAR06973, EC 1.2.1.-
   2 H+ + NADH + spermic acid 1 ⇌ H2O + NAD+ + spermine monoaldehyde  (cytosol)
   Genes: FAR2 or ALDH8A1 or FAR1
   Evidence: PMID 10047787, 7040832
   MetaNetX MNXR103655

35. N2-Acetyl-L-ornithine amidohydrolase, EC 3.5.1.14
   H2O + N-acetylornithine ⇌ acetate + ornithine  (cytosol)
   Genes: ACY1
   Rhea 15941; KEGG R00669; MetaNetX MNXR95377

36. L-Arginine iminohydrolase, EC 3.5.3.6
   arginine + H2O → citrulline + H+ + NH3  (cytosol)
   Rhea 19597; KEGG R00552

37. carbonate hydro-lyase (carbon-dioxide-forming), EC 4.2.1.1
   CO2 + H2O ⇌ H+ + HCO3-  (mitochondria)
   Genes: CA5B or CA5A
   Rhea 10750, 10748; KEGG R10092; MetaNetX MNXR100482

38. S-adenosyl-L-methionine carboxy-lyase [S-adenosyl 3-(methylsulfanyl)propylamine-forming], EC 4.1.1.50
   H+ + SAM → CO2 + S-adenosylmethioninamine  (cytosol)
   Genes: AMD1
   Evidence: PMID 1764068
   Rhea 15982, 15981; KEGG R00178; MetaNetX MNXR95455

39. L-arginine,NADPH:oxygen oxidoreductase (N-(omega)-hydroxyarginine-forming), EC 1.14.13.39
   arginine + H+ + NADPH + O2 ⇌ H2O + N-(omega)-hydroxyarginine + NADP+  (cytosol)
   Genes: NOS2 or NOS1 or NOS3
   Evidence: PMID 11125020, 7515853
   Rhea 24660; KEGG R00558; MetaNetX MNXR102006, MNXR106582

40. N-(omega)-Hydroxyarginine,NADPH:oxygen oxidoreductase (nitric-oxide-forming), EC 1.14.13.39
   2 N-(omega)-hydroxyarginine + NADPH + 2 O2 → 2 citrulline + H+ + 2 H2O + NADP+ + 2 NO  (cytosol)
   Genes: NOS2 or NOS1 or NOS3
   Rhea 24664; KEGG R00111; MetaNetX MNXR102007, MNXR106395

41. L-arginine carboxy-lyase (agmatine-forming), EC 4.1.1.19
   arginine + H+ → agmatine + CO2  (mitochondria)
   Genes: AZIN2
   Evidence: PMID 10800966, 14738999
   Rhea 17641; KEGG R00566; MetaNetX MNXR95940

42. Agmatine amidinohydrolase, EC 3.5.3.11
   agmatine + H2O → putrescine + urea  (mitochondria)
   Genes: AGMAT
   Evidence: PMID 11804860, 14648699
   Rhea 13930, 13929; KEGG R01157; MetaNetX MNXR95554

43. L-ornithine carboxy-lyase (putrescine-forming), EC 4.1.1.17
   H+ + ornithine → CO2 + putrescine  (extracellular)
   Genes: ODC1
   Evidence: PMID 10623504, 15670771, 6853503, 8608396
   Rhea 22965, 22964; KEGG R00670; MetaNetX MNXR102209

44. Putrescine:oxygen oxidoreductase (deaminating), EC 1.4.3.10, 1.4.3.6
   H2O + O2 + putrescine → 4-aminobutanal + H+ + H2O2 + NH3  (extracellular)
   Genes: AOC1 or AOC3 or AOC2
   Evidence: PMID 12072962, 15795708, 17006978, 6403048
   Rhea 18273; KEGG R01151; MetaNetX MNXR103334

45. S-Adenosyl-L-methionine:guanidinoacetate N-methyltransferase, EC 2.1.1.2
   creatine + H+ + SAH ⇌ guanidinoacetate + SAM  (cytosol)
   Genes: GAMT
   Evidence: PMID 11165387, 12969151, 13192118, 15465786, 8547310
   Rhea 10656; KEGG R01883; MetaNetX MNXR107215, MNXR99917

46. MAR06932, EC 1.4.3.6, 1.4.3.21, 1.4.3.22
   H2O + O2 + spermine → H+ + H2O2 + NH3 + spermine monoaldehyde  (extracellular)
   Genes: AOC1 or AOC3 or AOC2
   Evidence: PMID 7040832, 10047787
   MetaNetX MNXR103467

47. MAR06935, EC 1.4.3.6, 1.4.3.21, 1.4.3.22
   H2O + O2 + spermine monoaldehyde → H+ + H2O2 + NH3 + spermine dialdehyde  (extracellular)
   Genes: AOC1 or AOC3 or AOC2
   Evidence: PMID 10047787, 7040832
   MetaNetX MNXR103472

48. MAR06942, EC 1.4.3.6, 1.4.3.21, 1.4.3.22
   H2O + O2 + spermidine → H+ + H2O2 + NH3 + spermidine monoaldehyde 1  (extracellular)
   Genes: AOC1 or AOC3 or AOC2
   Evidence: PMID 10047787, 7040832
   MetaNetX MNXR103473

49. MAR06948, EC 1.4.3.6, 1.4.3.21, 1.4.3.22
   H2O + O2 + spermidine monoaldehyde 1 → H+ + H2O2 + NH3 + spermidine dialdehyde  (extracellular)
   Genes: AOC1 or AOC3 or AOC2
   Evidence: PMID 7040832, 10047787
   MetaNetX MNXR103885

50. MAR06945, EC 1.4.3.6, 1.4.3.21, 1.4.3.22
   H2O + O2 + spermidine → H+ + H2O2 + NH3 + spermidine monoaldehyde 2  (extracellular)
   Genes: AOC1 or AOC3 or AOC2
   Evidence: PMID 7040832, 10047787
   MetaNetX MNXR103468

51. MAR06951, EC 1.4.3.6, 1.4.3.21, 1.4.3.22
   H2O + O2 + spermidine monoaldehyde 2 → H+ + H2O2 + NH3 + spermidine dialdehyde  (extracellular)
   Genes: AOC1 or AOC3 or AOC2
   Evidence: PMID 10047787, 7040832
   MetaNetX MNXR103469

52. MAR06955, EC 2.6.1.82
   1-pyrroline + H2O ⇌ 4-aminobutanal  (mitochondria)
   Evidence: PMID 7040832, 10047787
   Rhea 22591, 22588; KEGG R07408; MetaNetX MNXR103470

53. 4-Aminobutyraldehyde:NAD+ oxidoreductase, EC 1.2.1.3
   4-aminobutanal + H2O + NADP+ → 4-aminobutyrate + 2 H+ + NADPH  (mitochondria)
   Genes: ALDH3A2 or ALDH2 or ALDH1B1 or ALDH9A1 or ALDH7A1
   Evidence: PMID 10467734, 11790142, 4817964, 8155713, 8645224, 8786138
   Rhea 30803; KEGG R01986; MetaNetX MNXR94991

54. MAR06957
   CoA + H+ + N1,N12-diacetylspermine ⇌ acetyl-CoA + N1-acetylspermine  (peroxisome)

55. MAR06930, EC 2.3.1.57
   CoA + H+ + N1-acetylspermine ⇌ acetyl-CoA + spermine  (peroxisome)
   Genes: SAT1 or SAT2
   Evidence: PMID 10978316
   MetaNetX MNXR97455

56. MAR06939, EC 2.3.1.57
   CoA + H+ + N1-acetylspermidine ⇌ acetyl-CoA + spermidine  (peroxisome)
   Genes: SAT1 or SAT2
   Evidence: PMID 10978316

57. MAR06943, EC 1.4.3.6, 1.4.3.21, 1.4.3.22
   FAD + H2O + spermidine → FADH2 + H+ + NH3 + spermidine monoaldehyde 1  (peroxisome)
   Genes: AOC1 or AOC3 or AOC2
   Evidence: PMID 10047787, 7040832
   MetaNetX MNXR103473

58. MAR06949, EC 1.4.3.6, 1.4.3.21, 1.4.3.22
   FAD + H2O + spermidine monoaldehyde 1 → FADH2 + H+ + NH3 + spermidine dialdehyde  (peroxisome)
   Genes: AOC1 or AOC3 or AOC2
   Evidence: PMID 7040832, 10047787
   MetaNetX MNXR103885

59. MAR06946, EC 1.4.3.6, 1.4.3.21, 1.4.3.22
   FAD + H2O + spermidine → FADH2 + H+ + NH3 + spermidine monoaldehyde 2  (peroxisome)
   Genes: AOC1 or AOC3 or AOC2
   Evidence: PMID 7040832, 10047787
   MetaNetX MNXR103468

60. MAR06952, EC 1.4.3.6, 1.4.3.21, 1.4.3.22
   FAD + H2O + spermidine monoaldehyde 2 → FADH2 + H+ + NH3 + spermidine dialdehyde  (peroxisome)
   Genes: AOC1 or AOC3 or AOC2
   Evidence: PMID 10047787, 7040832
   MetaNetX MNXR103469

61. MAR06933, EC 1.4.3.6, 1.4.3.21, 1.4.3.22
   FAD + H2O + spermine → FADH2 + H+ + NH3 + spermine monoaldehyde  (peroxisome)
   Genes: AOC1 or AOC3 or AOC2
   Evidence: PMID 7040832, 10047787
   MetaNetX MNXR103467

62. MAR06936, EC 1.4.3.6, 1.4.3.21, 1.4.3.22
   FAD + H2O + spermine monoaldehyde → FADH2 + H+ + NH3 + spermine dialdehyde  (peroxisome)
   Genes: AOC1 or AOC3 or AOC2
   Evidence: PMID 10047787, 7040832
   MetaNetX MNXR103472

63. N1-acetylspermine:oxygen oxidoreductase (3-acetamidopropanal-forming), EC 1.5.3.13, 1.5.3.16
   FAD + H2O + N1-acetylspermine → acetamidopropanal + FADH2 + spermidine  (peroxisome)
   Genes: SMOX or PAOX
   Evidence: PMID 11454677, 9359869, 9359869, 11454677, 11454677, 9359869, 11454677, 9359869, 11454677, 9359869, 11454677, 9359869, 9359869, 11454677, 11454677, 9359869, 9359869, 11454677, 11454677, 9359869
   Rhea 16133; KEGG R03899; MetaNetX MNXR103521

64. MAR06963, EC 1.5.3.13, 1.5.3.16
   H2O + N1,N12-diacetylspermine + O2 → acetamidopropanal + H2O2 + N1-acetylspermidine  (cytosol)
   Genes: SMOX or PAOX
   Evidence: PMID 11454677, 9359869, 9359869, 9359869, 11454677, 9359869, 11454677, 11454677, 9359869, 9359869, 11454677, 9359869, 11454677, 11454677, 9359869, 11454677, 9359869, 11454677, 9359869, 11454677
   MetaNetX MNXR103520

65. MAR06964, EC 1.5.3.13, 1.5.3.16
   FAD + H2O + N1,N12-diacetylspermine → acetamidopropanal + FADH2 + N1-acetylspermidine  (peroxisome)
   Genes: SMOX or PAOX
   Evidence: PMID 11454677, 9359869, 9359869, 9359869, 11454677, 9359869, 11454677, 11454677, 9359869, 9359869, 11454677, 9359869, 11454677, 11454677, 9359869, 11454677, 9359869, 11454677, 9359869, 11454677
   MetaNetX MNXR103520

66. N1-acetylspermidine:oxygen oxidoreductase (3-acetamidopropanal-forming), EC 1.5.3.13, 1.5.3.16
   FAD + H2O + N1-acetylspermidine → acetamidopropanal + FADH2 + putrescine  (peroxisome)
   Genes: SMOX or PAOX
   Evidence: PMID 11454677, 9359869, 11454677, 9359869, 9359869, 11454677, 11454677, 9359869, 9359869, 11454677, 11454677, 9359869, 11454677, 9359869, 11454677, 9359869, 9359869, 11454677, 11454677, 9359869
   Rhea 25812; KEGG R09074; MetaNetX MNXR103519

67. MAR06966, EC 2.5.1.46
   1,3-diaminopropane + 1-pyrroline ⇌ dehydrospermidine  (cytosol)
   Genes: DHPS
   Evidence: PMID 9188485, 9188485, 9188485, 9188485
   MetaNetX MNXR103563

68. L-Arginine amidinohydrolase, EC 3.5.3.1
   arginine + H2O → ornithine + urea  (mitochondria)
   Genes: ARG2
   Rhea 20570, 20569; KEGG R00551; MetaNetX MNXR95945

69. MAR08427, EC 2.7.3.2
   ADP + creatine-phosphate + H+ ⇌ ATP + creatine  (mitochondria)
   Genes: CKM or CKMT2 or CKB or CKMT1A or CKMT1B
   MetaNetX MNXR96757

70. MAR08431
   creatine-phosphate → creatinine + Pi  (cytosol)
   MetaNetX MNXR96917

71. MAR08432, EC 1.5.8.3
   FAD + sarcosine + THF → 5,10-methylene-THF + FADH2 + glycine  (mitochondria)
   Genes: SARDH
   MetaNetX MNXR104274

72. D-Proline:oxygen oxidoreductase, EC 1.4.3.3
   D-proline + O2 → 1-pyrroline-2-carboxylate + H+ + H2O2  (cytosol)
   Genes: DAO
   KEGG R02894; MetaNetX MNXR97783

73. 2, 3-Diketo-5-Methylthio-1-Phosphopentane Degradation Reaction
   2,3-diketo-5-methylthiopentyl-1-phosphate + H2O + O2 → 4-methylthio-2-oxobutanoic acid + formate + 2 H+ + Pi  (cytosol)
   Evidence: PMID 2543672
   MetaNetX MNXR97497

74. MAR08607
   4-methylthio-2-oxobutanoic acid + glutamine + 2 H+ → glutamate + methionine  (cytosol)
   MetaNetX MNXR105128

75. D-Proline Oxidase, Perixosomal, EC 1.4.3.3
   FAD + D-proline → FADH2 + H+ + 1-pyrroline-2-carboxylate  (peroxisome)
   Genes: DAO
   Evidence: PMID 16141519
   MetaNetX MNXR97780

76. N4-Acetylaminobutanal:NAD+ Oxidoreductase, Mitochondrial, EC 1.5.1.12
   H2O + NAD+ + N4-acetylaminobutanal → 2 H+ + NADH + 4-acetamidobutanoate  (mitochondria)
   Genes: ALDH2 or ALDH1B1 or ALDH4A1
   MetaNetX MNXR101805

77. L-Proline, 2-Oxoglutarate:Oxygen Oxidoreductase (4-Hydroxylating), Endoplasmatic Reticulum, EC 1.14.11.2
   O2 + AKG + proline → CO2 + succinate + trans-4-hydroxy-L-proline  (endoplasmic reticulum)
   Genes: (P4HA1 and P4HB) or (P4HA2 and P4HB)
   Evidence: PMID 12714038, 2543975, 3034602
   MetaNetX MNXR103186

78. L-Arginine, NADPH:Oxygen Oxidoreductase (Nitric-Oxide-Forming), EC 1.14.13.39
   arginine + 2 NADPH + 2 O2 → citrulline + 2 H2O + 2 NADP+ + NO  (cytosol)
   Genes: NOS2 or NOS1 or NOS3
   Evidence: PMID 11125020, 7515853

79. L-Erythro-4-Hydroxyglutamate:2-Oxoglutarate Aminotransferase, EC 2.6.1.1
   AKG + L-erythro-4-hydroxyglutamate → glutamate + 4-hydroxy-2-oxoglutarate  (cytosol)
   Genes: GOT1
   Evidence: PMID 13948827
   MetaNetX MNXR97908

80. MAR03819, EC 1.5.1.12
   1-pyrroline-5-carboxylate + H+ + H2O ⇌ L-glutamate 5-semialdehyde  (cytosol)
   Genes: ALDH4A1
   Rhea 28234; KEGG R03314; MetaNetX MNXR99897

81. L-Proline:NADP+ 5-oxidoreductase, EC 1.5.1.2
   1-pyrroline-5-carboxylate + 2 H+ + NADPH → NADP+ + proline  (cytosol)
   Genes: PYCR3 or PYCR2
   Evidence: PMID 12514185, 2722838, 3768405, 6250440
   Rhea 14109; KEGG R01251; MetaNetX MNXR102302

82. L-Proline,2-oxoglutarate:oxygen oxidoreductase (4-hydroxylating), EC 1.14.11.2
   AKG + O2 + proline → CO2 + succinate + trans-4-hydroxy-L-proline  (cytosol)
   Genes: P4HA2 or P4HA1 or P4HA3
   Rhea 51508; KEGG R01252; MetaNetX MNXR103186

83. trans-4-Hydroxy-L-proline:NAD+ 5-oxidoreductase, EC 1.5.1.2
   NAD+ + trans-4-hydroxy-L-proline → 2 H+ + L-1-pyrroline-3-hydroxy-5-carboxylate + NADH  (cytosol)
   Genes: PYCR3 or PYCR2 or PYCR1
   Evidence: PMID 12514185, 3768405, 6250440, 675382
   KEGG R03291; MetaNetX MNXR100698

84. trans-4-Hydroxy-L-proline:NADP+ 5-oxidoreductase, EC 1.5.1.2
   NADP+ + trans-4-hydroxy-L-proline → 2 H+ + L-1-pyrroline-3-hydroxy-5-carboxylate + NADPH  (cytosol)
   Genes: PYCR3 or PYCR2 or PYCR1
   Evidence: PMID 12514185, 3768405, 6250440, 675382
   KEGG R03293; MetaNetX MNXR100699

85. L-proline:(acceptor) oxidoreductase, EC 1.5.99.8
   FAD + proline → 1-pyrroline-5-carboxylate + FADH2 + H+  (cytosol)
   Genes: PRODH2
   KEGG R10507; MetaNetX MNXR103187

86. L-Proline:NAD+ 5-oxidoreductase, EC 1.5.1.2
   1-pyrroline-5-carboxylate + 2 H+ + NADH → NAD+ + proline  (cytosol)
   Genes: PYCR3 or PYCR2
   Evidence: PMID 12376638, 12514185, 16730026, 3768405, 6250440, 9003320
   Rhea 14105; KEGG R01248; MetaNetX MNXR102303

87. L-Proline:NAD+ 5-oxidoreductase, EC 1.5.1.2
   1-pyrroline-5-carboxylate + 2 H+ + NADH → NAD+ + proline  (mitochondria)
   Genes: PYCR2 or PYCR1
   Rhea 14105; KEGG R01248; MetaNetX MNXR102303

88. L-Proline,2-oxoglutarate:oxygen oxidoreductase (4-hydroxylating), EC 1.14.11.2
   AKG + O2 + proline → CO2 + succinate + trans-4-hydroxy-L-proline  (mitochondria)
   Genes: P4HA2 or P4HA1 or P4HA3
   Rhea 51508; KEGG R01252; MetaNetX MNXR103186

89. trans-4-Hydroxy-L-proline:NAD+ 5-oxidoreductase, EC 1.5.1.2
   NAD+ + trans-4-hydroxy-L-proline → 2 H+ + L-1-pyrroline-3-hydroxy-5-carboxylate + NADH  (mitochondria)
   Genes: PYCR3 or PYCR2 or PYCR1
   Evidence: PMID 12514185, 3768405, 6250440, 675382
   KEGG R03291; MetaNetX MNXR100698

90. L-1-pyrroline-3-hydroxy-5-carboxylate:NAD+ oxidoreductase, EC 1.5.1.12
   2 H2O + L-1-pyrroline-3-hydroxy-5-carboxylate + NAD+ → H+ + L-erythro-4-hydroxyglutamate + NADH  (mitochondria)
   Genes: ALDH4A1
   Evidence: PMID 1286669, 15535970, 2211729
   Rhea 31155; KEGG R04444; MetaNetX MNXR102616

91. L-erythro-4-hydroxyglutamate:2-oxoglutarate aminotransferase, EC 2.6.1.1, 2.6.1.23
   AKG + L-erythro-4-hydroxyglutamate → 4-hydroxy-2-oxoglutarate + glutamate  (mitochondria)
   Genes: GOT1 or GOT2
   Rhea 31235; KEGG R05052; MetaNetX MNXR109292

92. 4-hydroxy-2-oxoglutarate glyoxylate-lyase (pyruvate-forming), EC 4.1.3.16
   4-hydroxy-2-oxoglutarate → glyoxalate + pyruvate  (mitochondria)
   Genes: HOGA1
   Rhea 18169; KEGG R00470; MetaNetX MNXR97219

93. L-erythro-4-Hydroxyglutamate:NAD+ oxidoreductase, EC 1.5.1.12
   2 H+ + L-erythro-4-hydroxyglutamate + NADH ⇌ H2O + L-4-hydroxyglutamate semialdehyde + NAD+  (mitochondria)
   Genes: ALDH4A1
   Rhea 31243; KEGG R05051; MetaNetX MNXR95015

94. MAR08096, EC 1.5.1.12
   H+ + H2O + L-1-pyrroline-3-hydroxy-5-carboxylate ⇌ L-4-hydroxyglutamate semialdehyde  (mitochondria)
   Genes: ALDH4A1
   KEGG R04443; MetaNetX MNXR102617

95. D-aspartate:2-oxoglutarate aminotransferase, EC 2.6.1.21
   L-erythro-4-hydroxyglutamate + OAA → 4-hydroxy-2-oxoglutarate + aspartate  (mitochondria)
   Genes: GOT2
   KEGG R05053; MetaNetX MNXR109293, MNXR97910

96. L-1-pyrroline-3-hydroxy-5-carboxylate:NADP+ oxidoreductase, EC 1.5.1.12
   2 H2O + L-1-pyrroline-3-hydroxy-5-carboxylate + NADP+ → H+ + L-erythro-4-hydroxyglutamate + NADPH  (mitochondria)
   Genes: ALDH4A1
   Evidence: PMID 1286669, 2211729
   Rhea 24943; KEGG R04445; MetaNetX MNXR105368

97. trans-4-Hydroxy-L-proline:NADP+ 5-oxidoreductase, EC 1.5.1.2
   NADP+ + trans-4-hydroxy-L-proline → 2 H+ + L-1-pyrroline-3-hydroxy-5-carboxylate + NADPH  (mitochondria)
   Genes: PYCR3 or PYCR2 or PYCR1
   Evidence: PMID 12514185, 3768405, 6250440, 675382
   KEGG R03293; MetaNetX MNXR100699

98. L-proline:(acceptor) oxidoreductase, EC 1.5.99.8
   FAD + proline → 1-pyrroline-5-carboxylate + FADH2 + H+  (mitochondria)
   Genes: PRODH or PRODH2
   Evidence: PMID 18506409
   KEGG R10507; MetaNetX MNXR103187

99. L-Proline:NADP+ 5-oxidoreductase, EC 1.5.1.2
   1-pyrroline-5-carboxylate + 2 H+ + NADPH → NADP+ + proline  (mitochondria)
   Genes: PYCR2 or PYCR1
   Rhea 14109; KEGG R01251; MetaNetX MNXR102302